Sulfotransferase family cytosolic 2B member 1 (gene SULT2B1, UniProt O00204, HMDBP00355, locus 19q13.3); also called Alcohol sulfotransferase, Hydroxysteroid sulfotransferase 2, ST2B1, Sulfotransferase 2B1 (part 1 of 6)

Organism: Homo sapiens
Type: enzyme
EC: 2.8.2.2
Location: Cytoplasm
General function: Involved in sulfotransferase activity
Specific function: Sulfotransferase that utilizes 3'-phospho-5'-adenylyl sulfate (PAPS) as sulfonate donor to catalyze the sulfate conjugation of many hormones, neurotransmitters, drugs and xenobiotic compounds. Sulfonation increases the water solubility of most compounds, and therefore their renal excretion, but it can also result in bioactivation to form active metabolites. Sulfates hydroxysteroids like DHEA. Isoform 1 preferentially sulfonates cholesterol, and isoform 2 avidly sulfonates pregnenolone but not cholesterol.
Domains: Sulfotransfer_1 (PF00685)

Reactions:
8-(1,2-dihydroxy-3-methylbut-3-en-1-yl)-7-methoxy-2H-chromen-2-one = {[1-hydroxy-1-(7-methoxy-2-oxo-2H-chromen-8-yl)-3-methylbut-3-en-2-yl]oxy}sulfonic acid (predicted data)
8-[2-hydroxy-2-(2-methyloxiran-2-yl)ethyl]-7-methoxy-2H-chromen-2-one = [2-(7-methoxy-2-oxo-2H-chromen-8-yl)-1-(2-methyloxiran-2-yl)ethoxy]sulfonic acid (predicted data)
Avicularin = [(5-{[2-(3,4-dihydroxyphenyl)-5,7-dihydroxy-4-oxo-4H-chromen-3-yl]oxy}-3,4-dihydroxyoxolan-2-yl)methoxy]sulfonic acid (predicted data)
Avicularin = (5-{[2-(3,4-dihydroxyphenyl)-5,7-dihydroxy-4-oxo-4H-chromen-3-yl]oxy}-4-hydroxy-2-(hydroxymethyl)oxolan-3-yl)oxidanesulfonic acid (predicted data)
Avicularin = (2-{[2-(3,4-dihydroxyphenyl)-5,7-dihydroxy-4-oxo-4H-chromen-3-yl]oxy}-4-hydroxy-5-(hydroxymethyl)oxolan-3-yl)oxidanesulfonic acid (predicted data)
3-{[3,4-dihydroxy-5-(hydroxymethyl)oxolan-2-yl]oxy}-5,7-dihydroxy-2-(3-hydroxyphenyl)-4H-chromen-4-one = [(5-{[5,7-dihydroxy-2-(3-hydroxyphenyl)-4-oxo-4H-chromen-3-yl]oxy}-3,4-dihydroxyoxolan-2-yl)methoxy]sulfonic acid (predicted data)
3,5,6,7-tetrahydroxy-2-(4-hydroxyphenyl)-3,4-dihydro-2H-1-benzopyran-4-one = [5,6,7-trihydroxy-2-(4-hydroxyphenyl)-4-oxo-3,4-dihydro-2H-1-benzopyran-3-yl]oxidanesulfonic acid (predicted data)
3,5,6,7-tetrahydroxy-2-phenyl-3,4-dihydro-2H-1-benzopyran-4-one = (5,6,7-trihydroxy-4-oxo-2-phenyl-3,4-dihydro-2H-1-benzopyran-3-yl)oxidanesulfonic acid (predicted data)
2-(3,4-dihydroxyphenyl)-3,5,7-trihydroxy-3,4-dihydro-2H-1-benzopyran-4-one = [2-(3,4-dihydroxyphenyl)-5,7-dihydroxy-4-oxo-3,4-dihydro-2H-1-benzopyran-3-yl]oxidanesulfonic acid (predicted data)
2-(1,2-dihydroxypropan-2-yl)-9-hydroxy-2H,3H,7H-furo[3,2-g]chromen-7-one = (2-hydroxy-2-{9-hydroxy-7-oxo-2H,3H,7H-furo[3,2-g]chromen-2-yl}propoxy)sulfonic acid (predicted data)
3,9-dihydroxy-2-(2-hydroxypropan-2-yl)-2H,3H,7H-furo[3,2-g]chromen-7-one = [9-hydroxy-2-(2-hydroxypropan-2-yl)-7-oxo-2H,3H,7H-furo[3,2-g]chromen-3-yl]oxidanesulfonic acid (predicted data)
5-hydroxy-1-(4-methoxyphenyl)-4-methylpent-1-en-3-one = {[5-(4-methoxyphenyl)-2-methyl-3-oxopent-4-en-1-yl]oxy}sulfonic acid (predicted data)
1-(4-methoxyphenyl)-4-methylpent-1-en-3-ol = {[1-(4-methoxyphenyl)-4-methylpent-1-en-3-yl]oxy}sulfonic acid (predicted data)
1-hydroxy-1-(4-methoxyphenyl)-4-methylpentan-3-one = {[1-(4-methoxyphenyl)-4-methyl-3-oxopentyl]oxy}sulfonic acid (predicted data)
1-hydroxy-5-(4-methoxyphenyl)-2-methylpentan-3-one = {[5-(4-methoxyphenyl)-2-methyl-3-oxopentyl]oxy}sulfonic acid (predicted data)
2-hydroxy-1-(4-methoxyphenyl)-4-methylpentan-3-one = {[1-(4-methoxyphenyl)-4-methyl-3-oxopentan-2-yl]oxy}sulfonic acid (predicted data)
1-(4-methoxyphenyl)-4-methylpentan-3-ol = {[1-(4-methoxyphenyl)-4-methylpentan-3-yl]oxy}sulfonic acid (predicted data)
(1E)-4-hydroxy-1-(4-methoxyphenyl)pent-1-en-3-one = {[(4E)-5-(4-methoxyphenyl)-3-oxopent-4-en-2-yl]oxy}sulfonic acid (predicted data)
(1E)-5-hydroxy-1-(4-methoxyphenyl)pent-1-en-3-one = {[(4E)-5-(4-methoxyphenyl)-3-oxopent-4-en-1-yl]oxy}sulfonic acid (predicted data)
(1E)-1-(4-methoxyphenyl)pent-1-en-3-ol = {[(1E)-1-(4-methoxyphenyl)pent-1-en-3-yl]oxy}sulfonic acid (predicted data)
4-hydroxy-1-(4-methoxyphenyl)pentan-3-one = {[5-(4-methoxyphenyl)-3-oxopentan-2-yl]oxy}sulfonic acid (predicted data)
1-hydroxy-5-(4-methoxyphenyl)pentan-3-one = {[5-(4-methoxyphenyl)-3-oxopentyl]oxy}sulfonic acid (predicted data)
2-hydroxy-1-(4-methoxyphenyl)pentan-3-one = {[1-(4-methoxyphenyl)-3-oxopentan-2-yl]oxy}sulfonic acid (predicted data)
1-hydroxy-1-(4-methoxyphenyl)pentan-3-one = {[1-(4-methoxyphenyl)-3-oxopentyl]oxy}sulfonic acid (predicted data)
1-(4-methoxyphenyl)pentan-3-ol = {[1-(4-methoxyphenyl)pentan-3-yl]oxy}sulfonic acid (predicted data)
(R)-Kanzonol Y = ({1-[2,4-dihydroxy-5-(3-methylbut-2-en-1-yl)phenyl]-3-[4-hydroxy-3-(3-methylbut-2-en-1-yl)phenyl]-1-oxopropan-2-yl}oxy)sulfonic acid (predicted data)
2-hydroxy-3-[4-hydroxy-3-(3-methylbut-2-en-1-yl)phenyl]propanoic acid = 3-[4-hydroxy-3-(3-methylbut-2-en-1-yl)phenyl]-2-(sulfooxy)propanoic acid (predicted data)
4-[(2E)-4-hydroxy-3-methylbut-2-en-1-yl]benzene-1,3-diol = {[(2E)-4-(2,4-dihydroxyphenyl)-2-methylbut-2-en-1-yl]oxy}sulfonic acid (predicted data)
4-(4-hydroxy-3-methylbut-2-en-1-yl)benzene-1,3-diol = {[4-(2,4-dihydroxyphenyl)-2-methylbut-2-en-1-yl]oxy}sulfonic acid (predicted data)
2-hydroxy-3-[4-hydroxy-3-(4-hydroxy-3-methylbut-2-en-1-yl)phenyl]propanoic acid = 2-hydroxy-3-{4-hydroxy-3-[3-methyl-4-(sulfooxy)but-2-en-1-yl]phenyl}propanoic acid (predicted data)
2-hydroxy-3-[4-hydroxy-3-(4-hydroxy-3-methylbut-2-en-1-yl)phenyl]propanoic acid = 3-[4-hydroxy-3-(4-hydroxy-3-methylbut-2-en-1-yl)phenyl]-2-(sulfooxy)propanoic acid (predicted data)
2,3-dihydroxy-3-[4-hydroxy-3-(3-methylbut-2-en-1-yl)phenyl]propanoic acid = 2-hydroxy-3-[4-hydroxy-3-(3-methylbut-2-en-1-yl)phenyl]-3-(sulfooxy)propanoic acid (predicted data)
2,3-dihydroxy-3-[4-hydroxy-3-(3-methylbut-2-en-1-yl)phenyl]propanoic acid = 3-hydroxy-3-[4-hydroxy-3-(3-methylbut-2-en-1-yl)phenyl]-2-(sulfooxy)propanoic acid (predicted data)
3-{3-[(3,3-dimethyloxiran-2-yl)methyl]-4-hydroxyphenyl}-2-hydroxypropanoic acid = 3-{3-[(3,3-dimethyloxiran-2-yl)methyl]-4-hydroxyphenyl}-2-(sulfooxy)propanoic acid (predicted data)
3-[3,4-dihydroxy-5-(3-methylbut-2-en-1-yl)phenyl]-2-hydroxypropanoic acid = 3-[3,4-dihydroxy-5-(3-methylbut-2-en-1-yl)phenyl]-2-(sulfooxy)propanoic acid (predicted data)
Hydroxygaleon = {4-hydroxy-17-methoxy-10-oxo-2-oxatricyclo[13.2.2.1³,⁷]icosa-1(17),3,5,7(20),15,18-hexaen-8-yl}oxidanesulfonic acid (predicted data)
4,8,14-trihydroxy-17-methoxy-2-oxatricyclo[13.2.2.1³,⁷]icosa-1(17),3,5,7(20),15,18-hexaen-10-one = {4,8-dihydroxy-17-methoxy-10-oxo-2-oxatricyclo[13.2.2.1³,⁷]icosa-1(17),3,5,7(20),15,18-hexaen-14-yl}oxidanesulfonic acid (predicted data)
4,8,14-trihydroxy-17-methoxy-2-oxatricyclo[13.2.2.1³,⁷]icosa-1(17),3,5,7(20),15,18-hexaen-10-one = {4,14-dihydroxy-17-methoxy-10-oxo-2-oxatricyclo[13.2.2.1³,⁷]icosa-1(17),3,5,7(20),15,18-hexaen-8-yl}oxidanesulfonic acid (predicted data)
4,8,11-trihydroxy-17-methoxy-2-oxatricyclo[13.2.2.1³,⁷]icosa-1(17),3,5,7(20),15,18-hexaen-10-one = {4,8-dihydroxy-17-methoxy-10-oxo-2-oxatricyclo[13.2.2.1³,⁷]icosa-1(17),3,5,7(20),15,18-hexaen-11-yl}oxidanesulfonic acid (predicted data)
4,8,11-trihydroxy-17-methoxy-2-oxatricyclo[13.2.2.1³,⁷]icosa-1(17),3,5,7(20),15,18-hexaen-10-one = {4,11-dihydroxy-17-methoxy-10-oxo-2-oxatricyclo[13.2.2.1³,⁷]icosa-1(17),3,5,7(20),15,18-hexaen-8-yl}oxidanesulfonic acid (predicted data)
4,8,9-trihydroxy-17-methoxy-2-oxatricyclo[13.2.2.1³,⁷]icosa-1(17),3,5,7(20),15,18-hexaen-10-one = {4,8-dihydroxy-17-methoxy-10-oxo-2-oxatricyclo[13.2.2.1³,⁷]icosa-1(17),3,5,7(20),15,18-hexaen-9-yl}oxidanesulfonic acid (predicted data)
4,8,9-trihydroxy-17-methoxy-2-oxatricyclo[13.2.2.1³,⁷]icosa-1(17),3,5,7(20),15,18-hexaen-10-one = {4,9-dihydroxy-17-methoxy-10-oxo-2-oxatricyclo[13.2.2.1³,⁷]icosa-1(17),3,5,7(20),15,18-hexaen-8-yl}oxidanesulfonic acid (predicted data)
2,4,6-trihydroxy-2-[hydroxy(4-hydroxyphenyl)methyl]-2,3-dihydro-1-benzofuran-3-one = [(4-hydroxyphenyl)(2,4,6-trihydroxy-3-oxo-2,3-dihydro-1-benzofuran-2-yl)methoxy]sulfonic acid (predicted data)
2-[(4-hydroxyphenyl)methyl]-2,3-dihydro-1-benzofuran-2,3,4,6-tetrol = {2,4,6-trihydroxy-2-[(4-hydroxyphenyl)methyl]-2,3-dihydro-1-benzofuran-3-yl}oxidanesulfonic acid (predicted data)
2,4,6-trihydroxy-2-[hydroxy(phenyl)methyl]-2,3-dihydro-1-benzofuran-3-one = [phenyl(2,4,6-trihydroxy-3-oxo-2,3-dihydro-1-benzofuran-2-yl)methoxy]sulfonic acid (predicted data)
2-benzyl-2,3-dihydro-1-benzofuran-2,3,4,6-tetrol = (2-benzyl-2,4,6-trihydroxy-2,3-dihydro-1-benzofuran-3-yl)oxidanesulfonic acid (predicted data)
(2E)-2-methyl-3-phenylprop-2-en-1-ol = {[(2E)-2-methyl-3-phenylprop-2-en-1-yl]oxy}sulfonic acid (predicted data)
(2Z)-2-(hydroxymethyl)-3-phenylprop-2-enal = [(2Z)-3-oxo-2-(phenylmethylidene)propoxy]sulfonic acid (predicted data)
2-benzyl-3-hydroxypropanal = (2-benzyl-3-oxopropoxy)sulfonic acid (predicted data)
3-hydroxy-2-methyl-3-phenylpropanal = (2-methyl-3-oxo-1-phenylpropoxy)sulfonic acid (predicted data)
2-(phenylmethylidene)propane-1,3-diol = [(2E)-3-hydroxy-2-(phenylmethylidene)propoxy]sulfonic acid (predicted data)
3-[(1E)-3-hydroxy-2-methylprop-1-en-1-yl]phenol = {[(2E)-3-(3-hydroxyphenyl)-2-methylprop-2-en-1-yl]oxy}sulfonic acid (predicted data)
4-[(1E)-3-hydroxy-2-methylprop-1-en-1-yl]phenol = {[(2E)-3-(4-hydroxyphenyl)-2-methylprop-2-en-1-yl]oxy}sulfonic acid (predicted data)
(2-methyl-3-phenyloxiran-2-yl)methanol = [(2-methyl-3-phenyloxiran-2-yl)methoxy]sulfonic acid (predicted data)
2-[(1E)-3-hydroxy-2-methylprop-1-en-1-yl]phenol = {[(2E)-3-(2-hydroxyphenyl)-2-methylprop-2-en-1-yl]oxy}sulfonic acid (predicted data)
(2Z)-2-(hydroxymethyl)-3-phenylprop-2-enoic acid = (2Z)-3-phenyl-2-[(sulfooxy)methyl]prop-2-enoic acid (predicted data)
2-methyl-3-phenylpropan-1-ol = (2-methyl-3-phenylpropoxy)sulfonic acid (predicted data)
1-hydroxy-3-methyl-4-phenylbut-3-en-2-one = [(3-methyl-2-oxo-4-phenylbut-3-en-1-yl)oxy]sulfonic acid (predicted data)
3-(hydroxymethyl)-4-phenylbut-3-en-2-one = [3-oxo-2-(phenylmethylidene)butoxy]sulfonic acid (predicted data)
4-hydroxy-3-methyl-4-phenylbutan-2-one = (2-methyl-3-oxo-1-phenylbutoxy)sulfonic acid (predicted data)
3-benzyl-4-hydroxybutan-2-one = (2-benzyl-3-oxobutoxy)sulfonic acid (predicted data)
1-hydroxy-3-methyl-4-phenylbutan-2-one = (3-methyl-2-oxo-4-phenylbutoxy)sulfonic acid (predicted data)
Myricatomentoside II = (3-hydroxy-16,17-dimethoxy-9-oxo-15-{[3,4,5-trihydroxy-6-(hydroxymethyl)oxan-2-yl]oxy}tricyclo[12.3.1.1²,⁶]nonadeca-1(17),2,4,6(19),14(18),15-hexaen-8-yl)oxidanesulfonic acid (predicted data)
(3E)-4-phenylbut-3-ene-1,2-diol = {[(3E)-2-hydroxy-4-phenylbut-3-en-1-yl]oxy}sulfonic acid (predicted data)
(3E)-4-phenylbut-3-ene-1,2-diol = {[(3E)-1-hydroxy-4-phenylbut-3-en-2-yl]oxy}sulfonic acid (predicted data)
3-[(1E)-3-hydroxybut-1-en-1-yl]phenol = {[(3E)-4-(3-hydroxyphenyl)but-3-en-2-yl]oxy}sulfonic acid (predicted data)
4-[(1E)-3-hydroxybut-1-en-1-yl]phenol = {[(3E)-4-(4-hydroxyphenyl)but-3-en-2-yl]oxy}sulfonic acid (predicted data)
1-(3-phenyloxiran-2-yl)ethan-1-ol = [1-(3-phenyloxiran-2-yl)ethoxy]sulfonic acid (predicted data)
(3E)-1-hydroxy-4-phenylbut-3-en-2-one = {[(3E)-2-oxo-4-phenylbut-3-en-1-yl]oxy}sulfonic acid (predicted data)
3-Hydroxy-4-phenylbutan-2-one = [(3-oxo-1-phenylbutan-2-yl)oxy]sulfonic acid (predicted data)
1-hydroxy-4-phenylbutan-2-one = (2-oxo-4-phenylbutoxy)sulfonic acid (predicted data)
4-hydroxy-4-phenylbutan-2-one = (3-oxo-1-phenylbutoxy)sulfonic acid (predicted data)
3-(2-hydroxy-4-methoxyphenyl)-3,4-dihydro-2H-1-benzopyran-4,5,7-triol = [5,7-dihydroxy-3-(2-hydroxy-4-methoxyphenyl)-3,4-dihydro-2H-1-benzopyran-4-yl]oxidanesulfonic acid (predicted data)
(6E)-1-hydroxy-1,7-diphenylhepta-4,6-dien-3-one = {[(6E)-3-oxo-1,7-diphenylhepta-4,6-dien-1-yl]oxy}sulfonic acid (predicted data)
(6E)-2-hydroxy-1,7-diphenylhepta-4,6-dien-3-one = {[(6E)-3-oxo-1,7-diphenylhepta-4,6-dien-2-yl]oxy}sulfonic acid (predicted data)
(6E)-5-hydroxy-1,7-diphenylhept-6-en-3-one = {[(1E)-5-oxo-1,7-diphenylhept-1-en-3-yl]oxy}sulfonic acid (predicted data)
(6E)-1-hydroxy-1,7-diphenylhept-6-en-3-one = {[(6E)-3-oxo-1,7-diphenylhept-6-en-1-yl]oxy}sulfonic acid (predicted data)
(6E)-4-hydroxy-1,7-diphenylhept-6-en-3-one = {[(1E)-5-oxo-1,7-diphenylhept-1-en-4-yl]oxy}sulfonic acid (predicted data)
(6E)-2-hydroxy-1,7-diphenylhept-6-en-3-one = {[(6E)-3-oxo-1,7-diphenylhept-6-en-2-yl]oxy}sulfonic acid (predicted data)
2-(3-hydroxyprop-1-en-1-yl)phenol = {[3-(2-hydroxyphenyl)prop-2-en-1-yl]oxy}sulfonic acid (predicted data)
2-hydroxy-3-(2-hydroxyphenyl)propanal = {[1-(2-hydroxyphenyl)-3-oxopropan-2-yl]oxy}sulfonic acid (predicted data)
3-hydroxy-3-(2-hydroxyphenyl)propanal = [1-(2-hydroxyphenyl)-3-oxopropoxy]sulfonic acid (predicted data)
3-(3-hydroxyprop-1-en-1-yl)benzene-1,2-diol = {[3-(2,3-dihydroxyphenyl)prop-2-en-1-yl]oxy}sulfonic acid (predicted data)
2-[3-(hydroxymethyl)oxiran-2-yl]phenol = {[3-(2-hydroxyphenyl)oxiran-2-yl]methoxy}sulfonic acid (predicted data)
2-(3-hydroxyprop-1-en-1-yl)benzene-1,4-diol = {[3-(2,5-dihydroxyphenyl)prop-2-en-1-yl]oxy}sulfonic acid (predicted data)
(4E)-6-hydroxy-1,7-diphenylhept-4-en-3-one = {[(3E)-5-oxo-1,7-diphenylhept-3-en-2-yl]oxy}sulfonic acid (predicted data)
7-hydroxy-1,7-diphenylhept-4-en-3-one = [(5-oxo-1,7-diphenylhept-3-en-1-yl)oxy]sulfonic acid (predicted data)
1-hydroxy-1,7-diphenylhept-4-en-3-one = [(3-oxo-1,7-diphenylhept-4-en-1-yl)oxy]sulfonic acid (predicted data)
2-hydroxy-1,7-diphenylhept-4-en-3-one = [(3-oxo-1,7-diphenylhept-4-en-2-yl)oxy]sulfonic acid (predicted data)
6-hydroxy-1,7-diphenylheptan-3-one = [(5-oxo-1,7-diphenylheptan-2-yl)oxy]sulfonic acid (predicted data)
5-hydroxy-1,7-diphenylheptan-3-one = [(5-oxo-1,7-diphenylheptan-3-yl)oxy]sulfonic acid (predicted data)
4-hydroxy-1,7-diphenylheptan-3-one = [(3-oxo-1,7-diphenylheptan-4-yl)oxy]sulfonic acid (predicted data)
2-hydroxy-1,7-diphenylheptan-3-one = [(3-oxo-1,7-diphenylheptan-2-yl)oxy]sulfonic acid (predicted data)
7-hydroxy-1,7-diphenylheptan-3-one = [(5-oxo-1,7-diphenylheptyl)oxy]sulfonic acid (predicted data)
1-hydroxy-1,7-diphenylheptan-3-one = [(3-oxo-1,7-diphenylheptyl)oxy]sulfonic acid (predicted data)
4-[(2E)-1-hydroxy-3-(4-hydroxyphenyl)prop-2-en-1-yl]benzene-1,2,3,5-tetrol = {[(2E)-3-(4-hydroxyphenyl)-1-(2,3,4,6-tetrahydroxyphenyl)prop-2-en-1-yl]oxy}sulfonic acid (predicted data)
Xanthotoxol arabinoside = [3,5-dihydroxy-2-({7-oxo-7H-furo[3,2-g]chromen-9-yl}oxy)oxan-4-yl]oxidanesulfonic acid (predicted data)
Xanthotoxol arabinoside = [4,5-dihydroxy-2-({7-oxo-7H-furo[3,2-g]chromen-9-yl}oxy)oxan-3-yl]oxidanesulfonic acid (predicted data)
Xanthotoxol arabinoside = [4,5-dihydroxy-6-({7-oxo-7H-furo[3,2-g]chromen-9-yl}oxy)oxan-3-yl]oxidanesulfonic acid (predicted data)
Liquiritin apioside = {[5-({4,5-dihydroxy-2-[4-(7-hydroxy-4-oxo-3,4-dihydro-2H-1-benzopyran-2-yl)phenoxy]-6-(hydroxymethyl)oxan-3-yl}oxy)-3,4-dihydroxyoxolan-3-yl]methoxy}sulfonic acid (predicted data)
Liquiritin apioside = [2-({4,5-dihydroxy-2-[4-(7-hydroxy-4-oxo-3,4-dihydro-2H-1-benzopyran-2-yl)phenoxy]-6-(hydroxymethyl)oxan-3-yl}oxy)-4-hydroxy-4-(hydroxymethyl)oxolan-3-yl]oxidanesulfonic acid (predicted data)
Licorice glycoside E = [2-({4,5-dihydroxy-2-[4-(7-hydroxy-4-oxo-3,4-dihydro-2H-1-benzopyran-2-yl)phenoxy]-6-(hydroxymethyl)oxan-3-yl}oxy)-4-hydroxy-4-[(1H-indole-3-carbonyloxy)methyl]oxolan-3-yl]oxidanesulfonic acid (predicted data)
Epifisetinidol-(4beta->8)-catechin = [2-(3,4-dihydroxyphenyl)-4-[2-(3,4-dihydroxyphenyl)-3,5,7-trihydroxy-3,4-dihydro-2H-1-benzopyran-8-yl]-7-hydroxy-3,4-dihydro-2H-1-benzopyran-3-yl]oxidanesulfonic acid (predicted data)
2-[3-(3,4-dihydroxyphenyl)-2-hydroxypropyl]benzene-1,3,5-triol = {[1-(3,4-dihydroxyphenyl)-3-(2,4,6-trihydroxyphenyl)propan-2-yl]oxy}sulfonic acid (predicted data)
4-Hydroxy-(3',4'-dihydroxyphenyl)-valeric acid = 5-(3,4-dihydroxyphenyl)-4-(sulfooxy)pentanoic acid (predicted data)
2-[2-hydroxy-3-(3-hydroxyphenyl)propyl]benzene-1,3,5-triol = {[1-(3-hydroxyphenyl)-3-(2,4,6-trihydroxyphenyl)propan-2-yl]oxy}sulfonic acid (predicted data)
Benzoin = (2-oxo-1,2-diphenylethoxy)sulfonic acid (predicted data)
2-hydroxy-2-(2-hydroxyphenyl)-1-phenylethan-1-one = [1-(2-hydroxyphenyl)-2-oxo-2-phenylethoxy]sulfonic acid (predicted data)
2-hydroxy-1-(2-hydroxyphenyl)-2-phenylethan-1-one = [2-(2-hydroxyphenyl)-2-oxo-1-phenylethoxy]sulfonic acid (predicted data)
2-hydroxy-1-(4-hydroxyphenyl)-2-phenylethan-1-one = [2-(4-hydroxyphenyl)-2-oxo-1-phenylethoxy]sulfonic acid (predicted data)
2-hydroxy-2-(4-hydroxyphenyl)-1-phenylethan-1-one = [1-(4-hydroxyphenyl)-2-oxo-2-phenylethoxy]sulfonic acid (predicted data)
1,2-diphenylethane-1,2-diol = (2-hydroxy-1,2-diphenylethoxy)sulfonic acid (predicted data)
2-hydroxy-2-(3-hydroxyphenyl)-1-phenylethan-1-one = [1-(3-hydroxyphenyl)-2-oxo-2-phenylethoxy]sulfonic acid (predicted data)
2-hydroxy-1-(3-hydroxyphenyl)-2-phenylethan-1-one = [2-(3-hydroxyphenyl)-2-oxo-1-phenylethoxy]sulfonic acid (predicted data)
3-hydroxy-1,3-diphenylpropan-1-one = (3-oxo-1,3-diphenylpropoxy)sulfonic acid (predicted data)
1,3-diphenylpropan-1-ol = (1,3-diphenylpropoxy)sulfonic acid (predicted data)
trans-Cinnamyl alcohol = {[(2E)-3-phenylprop-2-en-1-yl]oxy}sulfonic acid (predicted data)
2-hydroxy-3-phenylpropanal = [(1-oxo-3-phenylpropan-2-yl)oxy]sulfonic acid (predicted data)
3-hydroxy-3-phenylpropanal = (3-oxo-1-phenylpropoxy)sulfonic acid (predicted data)
3-[(1E)-3-hydroxyprop-1-en-1-yl]phenol = {[(2E)-3-(3-hydroxyphenyl)prop-2-en-1-yl]oxy}sulfonic acid (predicted data)
4-Coumaryl alcohol = {[(2E)-3-(4-hydroxyphenyl)prop-2-en-1-yl]oxy}sulfonic acid (predicted data)
(3-phenyloxiran-2-yl)methanol = [(3-phenyloxiran-2-yl)methoxy]sulfonic acid (predicted data)
3-Phenyl-1-propanol = (3-phenylpropoxy)sulfonic acid (predicted data)
1-(2,5-dihydroxyphenyl)-3-hydroxy-3-phenylpropan-1-one = [3-(2,5-dihydroxyphenyl)-3-oxo-1-phenylpropoxy]sulfonic acid (predicted data)
2-(1-hydroxy-3-phenylpropyl)benzene-1,4-diol = [1-(2,5-dihydroxyphenyl)-3-phenylpropoxy]sulfonic acid (predicted data)
1-(3,4-dihydroxyphenyl)-3-hydroxy-3-phenylpropan-1-one = [3-(3,4-dihydroxyphenyl)-3-oxo-1-phenylpropoxy]sulfonic acid (predicted data)
3-hydroxy-1-(3-hydroxyphenyl)-3-phenylpropan-1-one = [3-(3-hydroxyphenyl)-3-oxo-1-phenylpropoxy]sulfonic acid (predicted data)
3-(3,4-dimethoxyphenyl)-N-[2-(3,4-dimethoxyphenyl)-2-hydroxyethyl]prop-2-enimidic acid = 3-(3,4-dimethoxyphenyl)-N-[2-(3,4-dimethoxyphenyl)-2-(sulfooxy)ethyl]prop-2-enimidic acid (predicted data)
3-(3,4-dimethoxyphenyl)-N-[2-(3,4-dimethoxyphenyl)ethyl]-3-hydroxypropanimidic acid = 3-(3,4-dimethoxyphenyl)-N-[2-(3,4-dimethoxyphenyl)ethyl]-3-(sulfooxy)propanimidic acid (predicted data)
3-(3,4-dimethoxyphenyl)-N-[2-(3,4-dimethoxyphenyl)-2-hydroxyethyl]propanimidic acid = 3-(3,4-dimethoxyphenyl)-N-[2-(3,4-dimethoxyphenyl)-2-(sulfooxy)ethyl]propanimidic acid (predicted data)
3-(3,4-dimethoxyphenyl)-N-[2-(3,4-dimethoxyphenyl)ethyl]-2-hydroxypropanimidic acid = 3-(3,4-dimethoxyphenyl)-N-[2-(3,4-dimethoxyphenyl)ethyl]-2-(sulfooxy)propanimidic acid (predicted data)
2-phenyl-3,4-dihydro-2H-1-benzopyran-3,4,5,7-tetrol = (3,5,7-trihydroxy-2-phenyl-3,4-dihydro-2H-1-benzopyran-4-yl)oxidanesulfonic acid (predicted data)
2-phenyl-3,4-dihydro-2H-1-benzopyran-3,4,5,7-tetrol = (4,5,7-trihydroxy-2-phenyl-3,4-dihydro-2H-1-benzopyran-3-yl)oxidanesulfonic acid (predicted data)
6-(hydroxymethyl)-2H-chromen-2-one = [(2-oxo-2H-chromen-6-yl)methoxy]sulfonic acid (predicted data)
1-hydroxy-1,3-diphenylpropan-2-one = (2-oxo-1,3-diphenylpropoxy)sulfonic acid (predicted data)
1,3-diphenylpropan-2-ol = [(1,3-diphenylpropan-2-yl)oxy]sulfonic acid (predicted data)
1,3-diphenylbut-3-en-2-ol = [(1,3-diphenylbut-3-en-2-yl)oxy]sulfonic acid (predicted data)
1,3-diphenylbut-3-en-1-ol = [(1,3-diphenylbut-3-en-1-yl)oxy]sulfonic acid (predicted data)
(2E)-1-(4-methoxyphenyl)-3-phenylprop-2-en-1-ol = {[(2E)-1-(4-methoxyphenyl)-3-phenylprop-2-en-1-yl]oxy}sulfonic acid (predicted data)
3-hydroxy-1-(4-methoxyphenyl)-3-phenylpropan-1-one = [3-(4-methoxyphenyl)-3-oxo-1-phenylpropoxy]sulfonic acid (predicted data)
1-(4-methoxyphenyl)-3-phenylpropan-1-ol = [1-(4-methoxyphenyl)-3-phenylpropoxy]sulfonic acid (predicted data)
3-(4-methoxyphenyl)prop-2-en-1-ol = {[3-(4-methoxyphenyl)prop-2-en-1-yl]oxy}sulfonic acid (predicted data)
4-(3-hydroxyprop-1-en-1-yl)phenol = {[3-(4-hydroxyphenyl)prop-2-en-1-yl]oxy}sulfonic acid (predicted data)
2-(3-hydroxyprop-1-en-1-yl)-5-methoxyphenol = {[3-(2-hydroxy-4-methoxyphenyl)prop-2-en-1-yl]oxy}sulfonic acid (predicted data)
[3-(4-methoxyphenyl)oxiran-2-yl]methanol = {[3-(4-methoxyphenyl)oxiran-2-yl]methoxy}sulfonic acid (predicted data)
1-hydroxy-4-(4-hydroxy-3-methoxyphenyl)but-3-en-2-one = {[4-(4-hydroxy-3-methoxyphenyl)-2-oxobut-3-en-1-yl]oxy}sulfonic acid (predicted data)
4-(3-hydroxybut-1-en-1-yl)-2-methoxyphenol = {[4-(4-hydroxy-3-methoxyphenyl)but-3-en-2-yl]oxy}sulfonic acid (predicted data)
4-hydroxy-4-(4-hydroxy-3-methoxyphenyl)butan-2-one = [1-(4-hydroxy-3-methoxyphenyl)-3-oxobutoxy]sulfonic acid (predicted data)
1-hydroxy-4-(4-hydroxy-3-methoxyphenyl)butan-2-one = [4-(4-hydroxy-3-methoxyphenyl)-2-oxobutoxy]sulfonic acid (predicted data)
3-hydroxy-4-(4-hydroxy-3-methoxyphenyl)butan-2-one = {[1-(4-hydroxy-3-methoxyphenyl)-3-oxobutan-2-yl]oxy}sulfonic acid (predicted data)
4-(3-hydroxybutyl)-2-methoxyphenol = {[4-(4-hydroxy-3-methoxyphenyl)butan-2-yl]oxy}sulfonic acid (predicted data)
3-(2-hydroxy-4-methoxyphenyl)-8-(hydroxymethyl)-8-methyl-2H,8H-pyrano[2,3-f]chromen-2-one = {[3-(2-hydroxy-4-methoxyphenyl)-8-methyl-2-oxo-2H,8H-pyrano[2,3-f]chromen-8-yl]methoxy}sulfonic acid (predicted data)
2-hydroxy-3-(4-methoxyphenyl)propanal = {[1-(4-methoxyphenyl)-3-oxopropan-2-yl]oxy}sulfonic acid (predicted data)
3-hydroxy-3-(4-methoxyphenyl)propanal = [1-(4-methoxyphenyl)-3-oxopropoxy]sulfonic acid (predicted data)
3-(4-methoxyphenyl)propan-1-ol = [3-(4-methoxyphenyl)propoxy]sulfonic acid (predicted data)
3-[1-hydroxy-2-(2-hydroxyphenyl)ethyl]-5-methoxyphenol = [1-(3-hydroxy-5-methoxyphenyl)-2-(2-hydroxyphenyl)ethoxy]sulfonic acid (predicted data)
3-[2-hydroxy-2-(2-hydroxyphenyl)ethyl]-5-methoxyphenol = [2-(3-hydroxy-5-methoxyphenyl)-1-(2-hydroxyphenyl)ethoxy]sulfonic acid (predicted data)
7-(hydroxymethyl)-6-[(E)-2-methoxyethenyl]-2H-chromen-2-one = ({6-[(E)-2-methoxyethenyl]-2-oxo-2H-chromen-7-yl}methoxy)sulfonic acid (predicted data)
3-(2,4-dihydroxyphenyl)-5-methoxy-3,4-dihydro-2H-1-benzopyran-4,7-diol = [3-(2,4-dihydroxyphenyl)-7-hydroxy-5-methoxy-3,4-dihydro-2H-1-benzopyran-4-yl]oxidanesulfonic acid (predicted data)
3-(2,4-dihydroxyphenyl)-5-methoxy-3,4-dihydro-2H-1-benzopyran-4,6,7-triol = [3-(2,4-dihydroxyphenyl)-6,7-dihydroxy-5-methoxy-3,4-dihydro-2H-1-benzopyran-4-yl]oxidanesulfonic acid (predicted data)
5-(4,7-dihydroxy-5-methoxy-3,4-dihydro-2H-1-benzopyran-3-yl)benzene-1,2,4-triol = [7-hydroxy-5-methoxy-3-(2,4,5-trihydroxyphenyl)-3,4-dihydro-2H-1-benzopyran-4-yl]oxidanesulfonic acid (predicted data)
4-(4,7-dihydroxy-5-methoxy-3,4-dihydro-2H-1-benzopyran-3-yl)benzene-1,2,3-triol = [7-hydroxy-5-methoxy-3-(2,3,4-trihydroxyphenyl)-3,4-dihydro-2H-1-benzopyran-4-yl]oxidanesulfonic acid (predicted data)
Zeranol = (14,16-dihydroxy-3-methyl-1-oxo-3,4,5,6,7,8,9,10,11,12-decahydro-1H-2-benzoxacyclotetradecin-7-yl)oxidanesulfonic acid (predicted data)
7,14,16-trihydroxy-3-(hydroxymethyl)-3,4,5,6,7,8,9,10,11,12-decahydro-1H-2-benzoxacyclotetradecin-1-one = [(7,14,16-trihydroxy-1-oxo-3,4,5,6,7,8,9,10,11,12-decahydro-1H-2-benzoxacyclotetradecin-3-yl)methoxy]sulfonic acid (predicted data)
7,14,15,16-tetrahydroxy-3-methyl-3,4,5,6,7,8,9,10,11,12-decahydro-1H-2-benzoxacyclotetradecin-1-one = (14,15,16-trihydroxy-3-methyl-1-oxo-3,4,5,6,7,8,9,10,11,12-decahydro-1H-2-benzoxacyclotetradecin-7-yl)oxidanesulfonic acid (predicted data)
7,12,14,16-tetrahydroxy-3-methyl-3,4,5,6,7,8,9,10,11,12-decahydro-1H-2-benzoxacyclotetradecin-1-one = (7,14,16-trihydroxy-3-methyl-1-oxo-3,4,5,6,7,8,9,10,11,12-decahydro-1H-2-benzoxacyclotetradecin-12-yl)oxidanesulfonic acid (predicted data)
7,12,14,16-tetrahydroxy-3-methyl-3,4,5,6,7,8,9,10,11,12-decahydro-1H-2-benzoxacyclotetradecin-1-one = (12,14,16-trihydroxy-3-methyl-1-oxo-3,4,5,6,7,8,9,10,11,12-decahydro-1H-2-benzoxacyclotetradecin-7-yl)oxidanesulfonic acid (predicted data)
2-(3,4,5-trihydroxyphenyl)-3,4-dihydro-2H-1-benzopyran-3,4,5,7-tetrol = [4,5,7-trihydroxy-2-(3,4,5-trihydroxyphenyl)-3,4-dihydro-2H-1-benzopyran-3-yl]oxidanesulfonic acid (predicted data)
2-(3,4,5-trihydroxyphenyl)-3,4-dihydro-2H-1-benzopyran-3,4,5,7-tetrol = [3,5,7-trihydroxy-2-(3,4,5-trihydroxyphenyl)-3,4-dihydro-2H-1-benzopyran-4-yl]oxidanesulfonic acid (predicted data)
2-(3,5-dihydroxyphenyl)-3,4-dihydro-2H-1-benzopyran-3,4,5,7-tetrol = [2-(3,5-dihydroxyphenyl)-4,5,7-trihydroxy-3,4-dihydro-2H-1-benzopyran-3-yl]oxidanesulfonic acid (predicted data)
2-(3,5-dihydroxyphenyl)-3,4-dihydro-2H-1-benzopyran-3,4,5,7-tetrol = [2-(3,5-dihydroxyphenyl)-3,5,7-trihydroxy-3,4-dihydro-2H-1-benzopyran-4-yl]oxidanesulfonic acid (predicted data)
2-(3-hydroxyphenyl)-3,4-dihydro-2H-1-benzopyran-3,4,5,7-tetrol = [4,5,7-trihydroxy-2-(3-hydroxyphenyl)-3,4-dihydro-2H-1-benzopyran-3-yl]oxidanesulfonic acid (predicted data)
2-(3-hydroxyphenyl)-3,4-dihydro-2H-1-benzopyran-3,4,5,7-tetrol = [3,5,7-trihydroxy-2-(3-hydroxyphenyl)-3,4-dihydro-2H-1-benzopyran-4-yl]oxidanesulfonic acid (predicted data)
Prunus inhibitor b = [5-(3,4-dihydroxyphenyl)-6,9,17,19-tetrahydroxy-13-(4-hydroxyphenyl)-4,12,14-trioxapentacyclo[11.7.1.0²,¹¹.0³,⁸.0¹⁵,²⁰]henicosa-2(11),3(8),9,15,17,19-hexaen-21-yl]oxidanesulfonic acid (predicted data)
Prunus inhibitor b = [5-(3,4-dihydroxyphenyl)-9,17,19,21-tetrahydroxy-13-(4-hydroxyphenyl)-4,12,14-trioxapentacyclo[11.7.1.0²,¹¹.0³,⁸.0¹⁵,²⁰]henicosa-2(11),3(8),9,15,17,19-hexaen-6-yl]oxidanesulfonic acid (predicted data)
N-[2-hydroxy-2-(4-hydroxyphenyl)ethyl]-3-(4-hydroxyphenyl)propanimidic acid = 3-(4-hydroxyphenyl)-N-[2-(4-hydroxyphenyl)-2-(sulfooxy)ethyl]propanimidic acid (predicted data)
(2E)-N-[2-(3,4-dihydroxyphenyl)-2-hydroxyethyl]-3-(4-hydroxyphenyl)prop-2-enimidic acid = (2E)-N-[2-(3,4-dihydroxyphenyl)-2-(sulfooxy)ethyl]-3-(4-hydroxyphenyl)prop-2-enimidic acid (predicted data)
(2E)-3-(2,4-dihydroxyphenyl)-N-[2-hydroxy-2-(4-hydroxyphenyl)ethyl]prop-2-enimidic acid = (2E)-3-(2,4-dihydroxyphenyl)-N-[2-(4-hydroxyphenyl)-2-(sulfooxy)ethyl]prop-2-enimidic acid (predicted data)
(2E)-3-(3,4-dihydroxyphenyl)-N-[2-hydroxy-2-(4-hydroxyphenyl)ethyl]prop-2-enimidic acid = (2E)-3-(3,4-dihydroxyphenyl)-N-[2-(4-hydroxyphenyl)-2-(sulfooxy)ethyl]prop-2-enimidic acid (predicted data)
N-[2-hydroxy-2-(4-hydroxyphenyl)ethyl]-3-(4-hydroxyphenyl)oxirane-2-carboximidic acid = 3-(4-hydroxyphenyl)-N-[2-(4-hydroxyphenyl)-2-(sulfooxy)ethyl]oxirane-2-carboximidic acid (predicted data)
(2E)-N-[2-hydroxy-2-(1-hydroxy-4-oxocyclohexa-2,5-dien-1-yl)ethyl]-3-(4-hydroxyphenyl)prop-2-enimidic acid = (2E)-N-[2-(1-hydroxy-4-oxocyclohexa-2,5-dien-1-yl)-2-(sulfooxy)ethyl]-3-(4-hydroxyphenyl)prop-2-enimidic acid (predicted data)
(2E)-N-[2-hydroxy-2-(4-hydroxyphenyl)ethyl]-3-(1-hydroxy-4-oxocyclohexa-2,5-dien-1-yl)prop-2-enimidic acid = (2E)-3-(1-hydroxy-4-oxocyclohexa-2,5-dien-1-yl)-N-[2-(4-hydroxyphenyl)-2-(sulfooxy)ethyl]prop-2-enimidic acid (predicted data)
(2Z)-2-hydroxy-N-[2-hydroxy-2-(4-hydroxyphenyl)ethyl]-3-(4-hydroxyphenyl)prop-2-enimidic acid = (2Z)-2-hydroxy-3-(4-hydroxyphenyl)-N-[2-(4-hydroxyphenyl)-2-(sulfooxy)ethyl]prop-2-enimidic acid (predicted data)
3-hydroxy-N-[2-hydroxy-2-(4-hydroxyphenyl)ethyl]-3-(4-hydroxyphenyl)propanimidic acid = N-[2-hydroxy-2-(4-hydroxyphenyl)ethyl]-3-(4-hydroxyphenyl)-3-(sulfooxy)propanimidic acid (predicted data)
3-hydroxy-N-[2-hydroxy-2-(4-hydroxyphenyl)ethyl]-3-(4-hydroxyphenyl)propanimidic acid = 3-hydroxy-3-(4-hydroxyphenyl)-N-[2-(4-hydroxyphenyl)-2-(sulfooxy)ethyl]propanimidic acid (predicted data)
N-[2-(3,4-dihydroxyphenyl)-2-hydroxyethyl]-3-(4-hydroxyphenyl)propanimidic acid = N-[2-(3,4-dihydroxyphenyl)-2-(sulfooxy)ethyl]-3-(4-hydroxyphenyl)propanimidic acid (predicted data)
3-(3,4-dihydroxyphenyl)-N-[2-hydroxy-2-(4-hydroxyphenyl)ethyl]propanimidic acid = 3-(3,4-dihydroxyphenyl)-N-[2-(4-hydroxyphenyl)-2-(sulfooxy)ethyl]propanimidic acid (predicted data)
2-hydroxy-N-[2-hydroxy-2-(4-hydroxyphenyl)ethyl]-3-(4-hydroxyphenyl)propanimidic acid = N-[2-hydroxy-2-(4-hydroxyphenyl)ethyl]-3-(4-hydroxyphenyl)-2-(sulfooxy)propanimidic acid (predicted data)
2-hydroxy-N-[2-hydroxy-2-(4-hydroxyphenyl)ethyl]-3-(4-hydroxyphenyl)propanimidic acid = 2-hydroxy-3-(4-hydroxyphenyl)-N-[2-(4-hydroxyphenyl)-2-(sulfooxy)ethyl]propanimidic acid (predicted data)
N-[2-hydroxy-2-(1-hydroxy-4-oxocyclohexa-2,5-dien-1-yl)ethyl]-3-(4-hydroxyphenyl)propanimidic acid = N-[2-(1-hydroxy-4-oxocyclohexa-2,5-dien-1-yl)-2-(sulfooxy)ethyl]-3-(4-hydroxyphenyl)propanimidic acid (predicted data)
N-[2-hydroxy-2-(4-hydroxyphenyl)ethyl]-3-(1-hydroxy-4-oxocyclohexa-2,5-dien-1-yl)propanimidic acid = 3-(1-hydroxy-4-oxocyclohexa-2,5-dien-1-yl)-N-[2-(4-hydroxyphenyl)-2-(sulfooxy)ethyl]propanimidic acid (predicted data)
N-[2-hydroxy-2-(4-hydroxyphenyl)ethyl]-3-(4-hydroxy-3-methoxyphenyl)prop-2-enimidic acid = 3-(4-hydroxy-3-methoxyphenyl)-N-[2-(4-hydroxyphenyl)-2-(sulfooxy)ethyl]prop-2-enimidic acid (predicted data)
N-[2-hydroxy-2-(4-hydroxyphenyl)ethyl]-3-(4-hydroxy-3-methoxyphenyl)propanimidic acid = 3-(4-hydroxy-3-methoxyphenyl)-N-[2-(4-hydroxyphenyl)-2-(sulfooxy)ethyl]propanimidic acid (predicted data)
3-(3,4-dihydroxyphenyl)-N-[2-hydroxy-2-(4-hydroxyphenyl)ethyl]prop-2-enimidic acid = 3-(3,4-dihydroxyphenyl)-N-[2-(4-hydroxyphenyl)-2-(sulfooxy)ethyl]prop-2-enimidic acid (predicted data)
3-(3,4-dihydroxy-5-methoxyphenyl)-N-[2-hydroxy-2-(4-hydroxyphenyl)ethyl]prop-2-enimidic acid = 3-(3,4-dihydroxy-5-methoxyphenyl)-N-[2-(4-hydroxyphenyl)-2-(sulfooxy)ethyl]prop-2-enimidic acid (predicted data)
3-(2,4-dihydroxy-5-methoxyphenyl)-N-[2-hydroxy-2-(4-hydroxyphenyl)ethyl]prop-2-enimidic acid = 3-(2,4-dihydroxy-5-methoxyphenyl)-N-[2-(4-hydroxyphenyl)-2-(sulfooxy)ethyl]prop-2-enimidic acid (predicted data)
N-[2-(3,4-dihydroxyphenyl)-2-hydroxyethyl]-3-(4-hydroxy-3-methoxyphenyl)prop-2-enimidic acid = N-[2-(3,4-dihydroxyphenyl)-2-(sulfooxy)ethyl]-3-(4-hydroxy-3-methoxyphenyl)prop-2-enimidic acid (predicted data)
3-(2,4-dihydroxy-3-methoxyphenyl)-N-[2-hydroxy-2-(4-hydroxyphenyl)ethyl]prop-2-enimidic acid = 3-(2,4-dihydroxy-3-methoxyphenyl)-N-[2-(4-hydroxyphenyl)-2-(sulfooxy)ethyl]prop-2-enimidic acid (predicted data)
N-[2-hydroxy-2-(4-hydroxyphenyl)ethyl]-3-(4-hydroxy-3-methoxyphenyl)oxirane-2-carboximidic acid = 3-(4-hydroxy-3-methoxyphenyl)-N-[2-(4-hydroxyphenyl)-2-(sulfooxy)ethyl]oxirane-2-carboximidic acid (predicted data)
N-[2-hydroxy-2-(4-hydroxyphenyl)ethyl]-3-(1-hydroxy-3-methoxy-4-oxocyclohexa-2,5-dien-1-yl)prop-2-enimidic acid = 3-(1-hydroxy-3-methoxy-4-oxocyclohexa-2,5-dien-1-yl)-N-[2-(4-hydroxyphenyl)-2-(sulfooxy)ethyl]prop-2-enimidic acid (predicted data)
N-[2-hydroxy-2-(1-hydroxy-4-oxocyclohexa-2,5-dien-1-yl)ethyl]-3-(4-hydroxy-3-methoxyphenyl)prop-2-enimidic acid = 3-(4-hydroxy-3-methoxyphenyl)-N-[2-(1-hydroxy-4-oxocyclohexa-2,5-dien-1-yl)-2-(sulfooxy)ethyl]prop-2-enimidic acid (predicted data)
(2Z)-2-hydroxy-N-[2-hydroxy-2-(4-hydroxyphenyl)ethyl]-3-(4-hydroxy-3-methoxyphenyl)prop-2-enimidic acid = (2Z)-2-hydroxy-3-(4-hydroxy-3-methoxyphenyl)-N-[2-(4-hydroxyphenyl)-2-(sulfooxy)ethyl]prop-2-enimidic acid (predicted data)
3-(3,4-dihydroxy-5-methoxyphenyl)-N-[2-hydroxy-2-(4-hydroxyphenyl)ethyl]propanimidic acid = 3-(3,4-dihydroxy-5-methoxyphenyl)-N-[2-(4-hydroxyphenyl)-2-(sulfooxy)ethyl]propanimidic acid (predicted data)
N-[2-(3,4-dihydroxyphenyl)-2-hydroxyethyl]-3-(4-hydroxy-3-methoxyphenyl)propanimidic acid = N-[2-(3,4-dihydroxyphenyl)-2-(sulfooxy)ethyl]-3-(4-hydroxy-3-methoxyphenyl)propanimidic acid (predicted data)
3-hydroxy-N-[2-hydroxy-2-(4-hydroxyphenyl)ethyl]-3-(4-hydroxy-3-methoxyphenyl)propanimidic acid = N-[2-hydroxy-2-(4-hydroxyphenyl)ethyl]-3-(4-hydroxy-3-methoxyphenyl)-3-(sulfooxy)propanimidic acid (predicted data)
3-hydroxy-N-[2-hydroxy-2-(4-hydroxyphenyl)ethyl]-3-(4-hydroxy-3-methoxyphenyl)propanimidic acid = 3-hydroxy-3-(4-hydroxy-3-methoxyphenyl)-N-[2-(4-hydroxyphenyl)-2-(sulfooxy)ethyl]propanimidic acid (predicted data)
2-hydroxy-N-[2-hydroxy-2-(4-hydroxyphenyl)ethyl]-3-(4-hydroxy-3-methoxyphenyl)propanimidic acid = N-[2-hydroxy-2-(4-hydroxyphenyl)ethyl]-3-(4-hydroxy-3-methoxyphenyl)-2-(sulfooxy)propanimidic acid (predicted data)
2-hydroxy-N-[2-hydroxy-2-(4-hydroxyphenyl)ethyl]-3-(4-hydroxy-3-methoxyphenyl)propanimidic acid = 2-hydroxy-3-(4-hydroxy-3-methoxyphenyl)-N-[2-(4-hydroxyphenyl)-2-(sulfooxy)ethyl]propanimidic acid (predicted data)
N-[2-hydroxy-2-(4-hydroxyphenyl)ethyl]-3-(1-hydroxy-3-methoxy-4-oxocyclohexa-2,5-dien-1-yl)propanimidic acid = 3-(1-hydroxy-3-methoxy-4-oxocyclohexa-2,5-dien-1-yl)-N-[2-(4-hydroxyphenyl)-2-(sulfooxy)ethyl]propanimidic acid (predicted data)
N-[2-hydroxy-2-(1-hydroxy-4-oxocyclohexa-2,5-dien-1-yl)ethyl]-3-(4-hydroxy-3-methoxyphenyl)propanimidic acid = 3-(4-hydroxy-3-methoxyphenyl)-N-[2-(1-hydroxy-4-oxocyclohexa-2,5-dien-1-yl)-2-(sulfooxy)ethyl]propanimidic acid (predicted data)
2-(1,2-dihydroxypropan-2-yl)-3-hydroxy-2H,3H,7H-furo[3,2-g]chromen-7-one = (2-hydroxy-2-{3-hydroxy-7-oxo-2H,3H,7H-furo[3,2-g]chromen-2-yl}propoxy)sulfonic acid (predicted data)
2-(1,2-dihydroxypropan-2-yl)-3-hydroxy-2H,3H,7H-furo[3,2-g]chromen-7-one = [2-(1,2-dihydroxypropan-2-yl)-7-oxo-2H,3H,7H-furo[3,2-g]chromen-3-yl]oxidanesulfonic acid (predicted data)
7-hydroxy-3-(1-hydroxy-2-methylbut-3-en-2-yl)-6-methoxy-2H-chromen-2-one = {[2-(7-hydroxy-6-methoxy-2-oxo-2H-chromen-3-yl)-2-methylbut-3-en-1-yl]oxy}sulfonic acid (predicted data)
Isotheaflavin 3'-gallate = (2-{1-[5,7-dihydroxy-3-(3,4,5-trihydroxybenzoyloxy)-3,4-dihydro-2H-1-benzopyran-2-yl]-3,4,6-trihydroxy-5-oxo-5H-benzo[7]annulen-8-yl}-5,7-dihydroxy-3,4-dihydro-2H-1-benzopyran-3-yl)oxidanesulfonic acid (predicted data)
Isotheaflavin = {5,7-dihydroxy-2-[3,4,6-trihydroxy-5-oxo-8-(3,5,7-trihydroxy-3,4-dihydro-2H-1-benzopyran-2-yl)-5H-benzo[7]annulen-1-yl]-3,4-dihydro-2H-1-benzopyran-3-yl}oxidanesulfonic acid (predicted data)